One subsystem of 1343.0 (lanl/friendlyNets), a genome-scale metabolic model of Streptococcus vestibularis: 9 reactions and 3 genes.
The model file names no subsystems; reactions are grouped by the subsystem or pathway that their identifiers have in BiGG, VMH, KEGG or MetaCyc, so a group may be only a fragment of its pathway.

1. rxn41452_c0, EC 2.1.1.197
   S-Adenosyl-L-methionine + Malonyl-acyl-carrierprotein- => S-Adenosyl-homocysteine + Malonyl-acp-methyl-ester  (cytosol)

2. 3-oxo-glutaryl-[acp] methyl ester synthase
   Malonyl-acp-methyl-ester + Malonyl-acyl-carrierprotein- <=> CO2 + ACP + 3-Ketoglutaryl-ACP-methyl-ester  (cytosol)
   Genes: VED86926.1

3. 3-oxo-glutaryl-[acp] methyl ester reductase, EC 1.1.1.100
   3-Ketoglutaryl-ACP-methyl-ester + NADPH + H+ <=> 3-Hydroxyglutaryl-ACP-methyl-ester + NADP  (cytosol)
   Genes: VED86924.1

4. RXN-11477, EC 4.2.1.59
   3-Hydroxyglutaryl-ACP-methyl-ester => Enoylglutaryl-ACP-methyl-esters + H2O  (cytosol)
   Genes: VED86930.1

5. RXN-11478, EC 1.3.1.10
   NADPH + H+ + Enoylglutaryl-ACP-methyl-esters => Glutaryl-ACP-methyl-esters + NADP  (cytosol)

6. RXN-11479, EC 2.3.1.41
   Malonyl-acyl-carrierprotein- + Glutaryl-ACP-methyl-esters => CO2 + ACP + 3-Ketopimeloyl-ACP-methyl-esters  (cytosol)

7. 3-oxo-pimeloyl-[acp] methyl ester reductase, EC 1.1.1.100
   3-Ketopimeloyl-ACP-methyl-esters + NADPH + H+ <=> NADP + 3-hydroxypimeloyl-ACP-methyl-esters  (cytosol)
   Genes: VED86924.1

8. RXN-11481, EC 4.2.1.59
   3-hydroxypimeloyl-ACP-methyl-esters => Enoylpimeloyl-ACP-methyl-esters + H2O  (cytosol)
   Genes: VED86930.1

9. RXN-11482, EC 1.3.1.10
   NADPH + H+ + Enoylpimeloyl-ACP-methyl-esters => NADP + O-[S-(6-methoxycarbonylhexanoyl)pantetheine-4'-phosphoryl]-L-serine(1-) residue  (cytosol)

Subsystem: biotin biosynthesis I